1313.14091 (emmamglass/ProbioticsAndWomensHealth): Selenocompound metabolism
Organism: an organism or community that the file does not name
6 reactions and 15 genes.
The model file names no subsystems; reactions are grouped by the subsystem or pathway that their identifiers have in BiGG, VMH, KEGG or MetaCyc, so a group may be only a fragment of its pathway.
The model names genes by KEGG entries, such as cfm:BJL90_12025. These are probably homologs, not this organism's own genes.

1. ATP:selenate adenylyltransferase (rxn23129_c), EC 2.7.7.4
   Selenate + ATP <=> PPi + Adenylylselenate  (cytosol)
   Genes: cfm:BJL90_12025 or bob:GN304_01215 or rpe:RPE_1761 or gur:Gura_3828 or bvl:BF3285c1_0489 or fer:FNB15_04195

2. Hydrogen selenide:NADP+ oxidoreductase (rxn32752_c), EC 1.8.1.-, 1.8.1.9
   Selenite + 3 NADPH + 4 H+ <=> 3 H2O + 3 NADP + Selenide  (cytosol)
   Genes: pnu:Pnuc_0382 or pasa:BAOM_2122 or msal:DSM43276_02439 or spv:SPH_1574 or sphe:GFH32_17950

3. methaneselenol:NADP+ oxidoreductase (rxn16213_c), EC 1.8.1.9
   Methylselenic acid + 2 NADPH + 3 H+ <=> Methaneselenol + 2 H2O + 2 NADP  (cytosol)
   Genes: pnu:Pnuc_0382 or pasa:BAOM_2122 or msal:DSM43276_02439 or spv:SPH_1574 or sphe:GFH32_17950

4. O-phosphorylhomoserine phosphate-lyase (adding selenocysteine) (rxn31264_c), EC 2.5.1.48
   O-Phosphorylhomoserine + Selenocysteine <=> Phosphate + Selenocystathionine  (cytosol)
   Genes: spx:SPG_1450

5. Selenocystathionine L-homocysteine-lyase (deaminating) (rxn03379_c), EC 4.4.1.8
   Selenocystathionine + H2O <=> NH3 + Pyruvate + Selenohomocysteine  (cytosol)
   Genes: spv:SPH_1636

6. 5-methyltetrahydropteroyltri-L-glutamate:L-selenohomocysteine Se-methyltransferase (rxn16206_c), EC 2.1.1.13, 2.1.1.14
   5-Methyltetrahydropteroyltri-L-glutamate + Selenohomocysteine <=> Tetrahydropteroyltri-L-glutamate + Selenomethionine  (cytosol)
   Genes: daa:AKL17_2636 or spv:SPH_0684